Sulfur cycle - Halorhabdus sp. CBA1104
KEGG pathway hala01320
Organism: Halorhabdus sp. CBA1104 (Prokaryotes > Archaea > Methanobacteriota > Halorhabdus)
The steps and any description are KEGG's general ones. This genome's genes are matched to them by orthology.
Class: Pathway map

Reactions
- 3'-Phosphoadenylyl sulfate => Sulfite. Thioredoxin + 3'-Phosphoadenylyl sulfate <=> Thioredoxin disulfide + Sulfite + Adenosine 3',5'-bisphosphate (R02021, EC 1.8.4.8). Catalysed by phosphoadenosine phosphosulfate reductase: Hrd1104_08075.
- Hydrogen sulfide => L-Cysteine. O-Acetyl-L-serine + Hydrogen sulfide <=> L-Cysteine + Acetate (R00897, EC 2.5.1.47). Catalysed by cysteine synthase: Hrd1104_07195, cysK (Hrd1104_07485).
- Links Hydrogen sulfide and Sulfur. Hydrogen sulfide + NAD+ <=> Sulfur + NADH + H+ (R10419, EC 1.8.1.18). Catalysed by CoA-dependent NAD(P)H sulfur oxidoreductase: Hrd1104_00415.
- Links Hydrogen sulfide and Sulfur. Hydrogen sulfide + NADP+ <=> Sulfur + NADPH + H+ (R10438, EC 1.8.1.18). Catalysed by CoA-dependent NAD(P)H sulfur oxidoreductase: Hrd1104_00415.

Modules complete in this genome
- Sulfur reduction, sulfur => sulfide (M00986)
